MetaCyc:2-carboxy-1,4-naphthoquinol biosynthesis in an organism or community that the file does not name
Subsystem of Model Exported from COBRA Toolbox (emilpaulitz/PCM), a genome-scale metabolic model of an organism or community that the file does not name. It holds 7 reactions and 4 genes.

1. chorismate hydroxymutase, EC 5.4.4.2
   2 H+, proton + Chorismate ⇌ Isochorismate  (chloroplast)
   Genes: At1g18870 or At1g74710
   Rhea 18985, 18986; KEGG R01717; MetaNetX MNXR100784

2. 2-succinyl-5-enolpyruvyl-6-hydroxy-3-cyclohexene-1-carboxylate synthase, EC 2.2.1.9
   alpha-Ketoglutarate, 2-Oxoglutarate + 2 H+, proton + Isochorismate → CO2, carbon dioxide + 2-Succinyl-5-enolpyruvyl-6-hydroxy-3-cyclohexene-1-carboxylate  (chloroplast)
   Genes: At1g68890/At1g68900
   Rhea 25593, 25594; KEGG R08165; MetaNetX MNXR146404
   Note: Imported from aragem model, gpr from Uniprot

3. 2-succinyl-6-hydroxy-2,4-cyclohexadiene-1-carboxylate synthase, EC 4.2.99.20
   2-Succinyl-5-enolpyruvyl-6-hydroxy-3-cyclohexene-1-carboxylate → Pyruvate + H+, proton + (1R,6R)-6-Hydroxy-2-succinylcyclohexa-2,4-diene-1-carboxylate  (chloroplast)
   Genes: At1g68890/At1g68900
   Rhea 25597, 25598; KEGG R08166; MetaNetX MNXR150168
   Note: Imported from aragem model, gpr from Uniprot

4. O-succinylbenzoate:CoA ligase (AMP-forming), EC 6.2.1.26
   Adenosine 5-triphosphate + CoA + 3 H+, proton + 2-Succinylbenzoate → Diphosphate, Pyrophosphate + Adenosine 5-monophosphate + 2-Succinylbenzoyl-CoA  (chloroplast)
   Genes: At1g30520
   Rhea 17009, 17010; KEGG R04030; MetaNetX MNXR146487
   Note: Imported from aragem model, gpr from Uniprot

5. 4-(2-carboxyphenyl)-4-oxobutanoyl-CoA dehydratase (cyclizing), EC 4.1.3.36
   2-Succinylbenzoyl-CoA → H2O, water + 1,4-Dihydroxy-2-naphthoyl-CoA  (chloroplast)
   Rhea 26562, 26563; KEGG R07263; MetaNetX MNXR110946
   Note: Evidence and GPR from Uniprot or BRENDA

6. 1,4-dihydroxy-2-naphthoyl-CoA hydrolase, EC 3.1.2.28
   H2O, water + 1,4-Dihydroxy-2-naphthoyl-CoA ⇌ CoA + 4 H+, proton + 1,4-Dihydroxy-2-naphthoate  (chloroplast)
   Rhea 26309, 26310; KEGG R07262; MetaNetX MNXR159798

7. (1R,6R)-6-hydroxy-2-succinylcyclohexa-2,4-diene-1-carboxylate hydrolyase (2-succinylbenzoate-forming), EC 4.2.1.113
   (1R,6R)-6-Hydroxy-2-succinylcyclohexa-2,4-diene-1-carboxylate → H2O, water + 2-Succinylbenzoate  (chloroplast)
   Genes: At1g68890/At1g68900
   Rhea 10196, 10197; KEGG R04031; MetaNetX MNXR148517
   Note: Imported from aragem model, gpr from Uniprot